# Microbial metabolism in diverse environments - Agrobacterium pusense IRBG74 (part 2 of 2)
KEGG pathway rir01120
Organism: Agrobacterium pusense IRBG74 (Prokaryotes > Bacteria > Alphaproteobacteria > Agrobacterium)
Projected from a reference pathway through KEGG orthologs, so not all of it need apply to this organism.
Only part of this genome's gene assignments is listed here.

Further reactions:
- Precorrin 2 <=> Sirohydrochlorin. Precorrin 2 + NAD+ <=> Sirohydrochlorin + NADH + H+ (R03947, EC 1.3.1.76). Catalysed by uroporphyrin-III C-methyltransferase / precorrin-2 dehydrogenase / sirohydrochlorin ferrochelatase: cysG1, cysG2.
- Isocitrate <=> Glyoxylate. Isocitrate <=> Succinate + Glyoxylate (R00479, EC 4.1.3.1). Catalysed by isocitrate/methylisocitrate lyase: aceA.
- 3-Phospho-D-glycerate <=> 3-Phosphonooxypyruvate. 3-Phospho-D-glycerate + NAD+ <=> 3-Phosphonooxypyruvate + NADH + H+ (R01513, EC 1.1.1.95). Catalysed by D-3-phosphoglycerate dehydrogenase / 2-oxoglutarate reductase: serA (BN877_II0653), BN877_II0921.
- Glycerone phosphate <=> Methylglyoxal. Glycerone phosphate <=> Methylglyoxal + Orthophosphate (R01016, EC 4.2.3.3). Catalysed by methylglyoxal synthase: mgsA (BN877_I0182).
- D-Fructose 6-phosphate <=> D-Fructose 1,6-bisphosphate. Diphosphate + D-Fructose 6-phosphate <=> Orthophosphate + D-Fructose 1,6-bisphosphate (R00764, EC 2.7.1.90). Catalysed by diphosphate-dependent phosphofructokinase: pfp (BN877_I2186).
- D-Ribose 5-phosphate <=> 5-Phospho-alpha-D-ribose 1-diphosphate. ATP + D-Ribose 5-phosphate <=> AMP + 5-Phospho-alpha-D-ribose 1-diphosphate (R01049, EC 2.7.6.1). Catalysed by ribose-phosphate pyrophosphokinase: prs (BN877_I2293).
- D-Lysine <=> 6-Amino-2-oxohexanoate. D-Lysine + 2-Oxo acid <=> 6-Amino-2-oxohexanoate + D-Amino acid (R02851, EC 2.6.1.21). Catalysed by D-alanine transaminase: BN877_I2593.
- L-Serine <=> O-Acetyl-L-serine. L-Serine + Acetyl-CoA <=> O-Acetyl-L-serine + CoA (R00586, EC 2.3.1.30). Catalysed by serine O-acetyltransferase: BN877_I1539.
- Hydrogen sulfide + O-Acetyl-L-serine <=> Acetate + L-Cysteine. O-Acetyl-L-serine + Hydrogen sulfide <=> L-Cysteine + Acetate (R00897, EC 2.5.1.47). Catalysed by cysteine synthase: cysK (BN877_I0312), cysB (BN877_I1200), BN877_II0356.
- L-Serine <=> 5,10-Methylenetetrahydromethanopterin. L-Serine + 5,6,7,8-Tetrahydromethanopterin <=> 5,10-Methylenetetrahydromethanopterin + Glycine + H2O (R09099, EC 2.1.2.1). Catalysed by glycine hydroxymethyltransferase: glyA.
- 2-Phospho-D-glycerate <=> 3-Phospho-D-glycerate (R01518, EC 5.4.2.11, 5.4.2.12). Catalysed by 2,3-bisphosphoglycerate-independent phosphoglycerate mutase: gpmI (BN877_II0486); 2,3-bisphosphoglycerate-dependent phosphoglycerate mutase: BN877_I2431.
- alpha-D-Glucose 6-phosphate <=> beta-D-Fructose 6-phosphate (R02740, EC 5.3.1.9). Catalysed by glucose-6-phosphate isomerase: pgi.
- Benzene-1,2,4-triol <=> 2-Maleylacetate. Benzene-1,2,4-triol + Oxygen <=> 2-Maleylacetate (R03891, EC 1.13.11.37). Catalysed by hydroxyquinol 1,2-dioxygenase: BN877_p0369.
- Benzene-1,2,4-triol <=> 3-Hydroxy-cis,cis-muconate. Benzene-1,2,4-triol + Oxygen <=> 3-Hydroxy-cis,cis-muconate (R04061, EC 1.13.11.37). Catalysed by hydroxyquinol 1,2-dioxygenase: BN877_p0369.
- 3-Fumarylpyruvate <=> Fumarate + Pyruvate. 3-Fumarylpyruvate + H2O <=> Fumarate + Pyruvate (R01085, EC 3.7.1.20). Catalysed by fumarylpyruvate hydrolase: BN877_I1427.
- 4-Hydroxybenzoate <=> Phenol. 4-Hydroxybenzoate <=> Phenol + CO2 (R01238, EC 4.1.1.61). Catalysed by flavin prenyltransferase: ubiX (BN877_p0541).
- 3,4-Dihydroxybenzoate <=> 3-Carboxy-cis,cis-muconate. 3,4-Dihydroxybenzoate + Oxygen <=> 3-Carboxy-cis,cis-muconate (R01631, EC 1.13.11.3). Catalysed by protocatechuate 3,4-dioxygenase, alpha subunit: pcaG (BN877_II0213); protocatechuate 3,4-dioxygenase, beta subunit: pcaH (BN877_II0212).
- Formate <=> CO2. Formate + NAD+ <=> H+ + CO2 + NADH (R00519, EC 1.17.1.9). Catalysed by formate dehydrogenase major subunit: fdsA (BN877_II1803); formate dehydrogenase iron-sulfur subunit: fdsB (BN877_II1802); formate dehydrogenase subunit delta: BN877_II1804; formate dehydrogenase subunit gamma: fdsG (BN877_II1801).
- 4-Hydroxybenzoate <=> 3,4-Dihydroxybenzoate. 4-Hydroxybenzoate + Oxygen + NADPH + H+ <=> 3,4-Dihydroxybenzoate + NADP+ + H2O (R01298, EC 1.14.13.2). Catalysed by p-hydroxybenzoate 3-monooxygenase: phbH (BN877_II0207).
- 2,3-Dihydroxytoluene <=> 2-Hydroxy-6-keto-2,4-heptadienoate. 2,3-Dihydroxytoluene + Oxygen <=> 2-Hydroxy-6-keto-2,4-heptadienoate (R04089, EC 1.13.11.2). Catalysed by catechol 2,3-dioxygenase: conserved, BN877_I0889.
- Formaldehyde <=> Formate. Formaldehyde + NAD+ + H2O <=> Formate + NADH + H+ (R00604, EC 1.2.1.46). Catalysed by glutathione-independent formaldehyde dehydrogenase: fdhA (BN877_I1535).
- S-(Hydroxymethyl)glutathione <=> S-Formylglutathione. S-(Hydroxymethyl)glutathione + NAD+ <=> S-Formylglutathione + NADH + H+ (R06983, EC 1.1.1.284). Catalysed by S-(hydroxymethyl)glutathione dehydrogenase / alcohol dehydrogenase: adhC (BN877_I1633).
- S-Formylglutathione <=> Formate. S-Formylglutathione + H2O <=> Formate + Glutathione (R00527, EC 3.1.2.12). Catalysed by S-formylglutathione hydrolase: fghA (BN877_I1482).
- 3-Hydroxybenzaldehyde <=> 3-Hydroxybenzoate. 3-Hydroxybenzaldehyde + NAD+ + H2O <=> 3-Hydroxybenzoate + NADH + H+ (R07667, EC 1.2.1.28). Catalysed by benzaldehyde dehydrogenase (NAD): nahF.
- 4-Hydroxybenzaldehyde <=> 4-Hydroxybenzoate. 4-Hydroxybenzaldehyde + NAD+ + H2O <=> 4-Hydroxybenzoate + NADH + H+ (R01293, EC 1.2.1.28). Catalysed by benzaldehyde dehydrogenase (NAD): nahF.
- D-Gluconic acid <=> 6-Phospho-D-gluconate. ATP + D-Gluconic acid <=> ADP + 6-Phospho-D-gluconate (R01737, EC 2.7.1.12). Catalysed by gluconokinase: BN877_I0191.
- 2-Dehydro-3-deoxy-D-gluconate <=> (4S)-4,6-Dihydroxy-2,5-dioxohexanoate. 2-Dehydro-3-deoxy-D-gluconate + NAD+ <=> (4S)-4,6-Dihydroxy-2,5-dioxohexanoate + NADH + H+ (R01542, EC 1.1.1.127). Catalysed by 2-dehydro-3-deoxy-D-gluconate 5-dehydrogenase: kduD (BN877_II0125).
- L-Aspartate 4-semialdehyde <=> (2S,4S)-4-Hydroxy-2,3,4,5-tetrahydrodipicolinate. L-Aspartate 4-semialdehyde + Pyruvate <=> (2S,4S)-4-Hydroxy-2,3,4,5-tetrahydrodipicolinate + H2O (R10147, EC 4.3.3.7). Catalysed by 4-hydroxy-tetrahydrodipicolinate synthase: dapA1 (BN877_I0884), dapA2 (BN877_I1011), dapA3 (BN877_I2585), dapA4 (BN877_II1053), dapA5 (BN877_II1370), dapA7 (BN877_II1806), dapA8 (BN877_p0254), dapA9 (BN877_p0260), BN877_p0347.
- 5-Hydroxyectoine <=> (2S,3S)-2-Acetamido-3-hydroxy-4-aminobutyrate. 5-Hydroxyectoine + H2O <=> (2S,3S)-2-Acetamido-3-hydroxy-4-aminobutyrate (R13638, EC 3.5.4.44). Catalysed by ectoine hydrolase: BN877_II1096.
- (2S,3S)-2-Acetamido-3-hydroxy-4-aminobutyrate <=> 4-Amino-L-allothreonine. (2S,3S)-2-Acetamido-3-hydroxy-4-aminobutyrate + H2O <=> 4-Amino-L-allothreonine + Acetate (R13639, EC 3.5.1.125). Catalysed by N2-acetyl-L-2,4-diaminobutanoate deacetylase: BN877_II1095.
- 3-Hydroxypimeloyl-CoA <=> 3-Oxopimeloyl-CoA. 3-Hydroxypimeloyl-CoA + NAD+ <=> 3-Oxopimeloyl-CoA + NADH + H+ (R05305, EC 1.1.1.35). Catalysed by 3-hydroxyacyl-CoA dehydrogenase / enoyl-CoA hydratase / 3-hydroxybutyryl-CoA epimerase: fadB.
- Xanthine <=> Urate. Xanthine + NAD+ + H2O <=> Urate + NADH + H+ (R02103, EC 1.17.1.4). Catalysed by xanthine dehydrogenase YagR molybdenum-binding subunit: yagR (BN877_II0807), BN877_II0935; xanthine dehydrogenase YagS FAD-binding subunit: yagS (BN877_II0806), BN877_II0936; xanthine dehydrogenase small subunit: BN877_I2393; xanthine dehydrogenase large subunit: BN877_I2394; xanthine dehydrogenase YagT iron-sulfur-binding subunit: yagT (BN877_II0805), BN877_II0937.
- 5-Hydroxyisourate <=> 5-Hydroxy-2-oxo-4-ureido-2,5-dihydro-1H-imidazole-5-carboxylate. 5-Hydroxyisourate + H2O <=> 5-Hydroxy-2-oxo-4-ureido-2,5-dihydro-1H-imidazole-5-carboxylate (R06601, EC 3.5.2.17). Catalysed by 5-hydroxyisourate hydrolase: BN877_I2409.
- (S)-Allantoin <=> Allantoate. (S)-Allantoin + H2O <=> Allantoate (R02425, EC 3.5.2.5). Catalysed by allantoinase: BN877_I2414.
- Urea <=> HCO3- + Ammonia. Urea + 2 H2O <=> HCO3- + 2 Ammonia (R13420, EC 3.5.1.5). Catalysed by urease subunit alpha: ureC (BN877_I2478); urease subunit beta: ureB (BN877_I2482); urease subunit gamma: ureA (BN877_I2483).
- Ammonia <=> L-Glutamine. ATP + L-Glutamate + Ammonia <=> ADP + Orthophosphate + L-Glutamine (R00253, EC 6.3.1.2). Catalysed by glutamine synthetase: BN877_I0189, BN877_I0577, glnA (BN877_I1736), BN877_I2211, glnII (BN877_I2494).
- (S)-Ureidoglycine <=> (S)-Ureidoglycolate. (S)-Ureidoglycine + H2O <=> (S)-Ureidoglycolate + Ammonia (R05554, EC 3.5.3.26). Catalysed by (S)-ureidoglycine aminohydrolase: conserved (BN877_II0190).
- (S)-Allantoin <=> (R)(-)-Allantoin (R03925, EC 5.1.99.3). Catalysed by allantoin racemase: BN877_II0052, hyuE (BN877_II1799).
- Urate <=> 5-Hydroxyisourate. Urate + NADH + H+ + Oxygen <=> 5-Hydroxyisourate + NAD+ + H2O (R09514, EC 1.14.13.113). Catalysed by FAD-dependent urate hydroxylase: BN877_II0844.
- Acrylic acid <=> Acrylamide. Acrylic acid + Ammonia <=> Acrylamide + H2O (R05551, EC 3.5.1.4). Catalysed by amidase: BN877_II1084.
- Acrylamide <=> Acrylonitrile. Acrylamide <=> Acrylonitrile + H2O (R05379, EC 4.2.1.84). Catalysed by nitrile hydratase subunit alpha: nthA (BN877_p0388); nitrile hydratase subunit beta: nthB (BN877_p0387).
- 3'-Phosphoadenylyl sulfate <=> Adenylyl sulfate. 3'-Phosphoadenylyl sulfate + H2O <=> Adenylyl sulfate + Orthophosphate (R00508, EC 3.1.3.7). Catalysed by 3'(2'), 5'-bisphosphate nucleotidase: cysQ (BN877_I2506).
- O-Succinyl-L-homoserine + Hydrogen sulfide <=> L-Homocysteine + Succinate (R01288, EC 2.5.1.48, 2.5.1.-). Catalysed by cystathionine gamma-synthase: mdeA1 (BN877_p0242); O-succinylhomoserine sulfhydrylase: metZ (BN877_I0437).
- 3-Oxoadipate <=> 2-Maleylacetate. 3-Oxoadipate + NAD+ <=> 2-Maleylacetate + NADH + H+ (R02988, EC 1.3.1.32). Catalysed by maleylacetate reductase: BN877_p0370.
- 3-Oxoadipate <=> 2-Maleylacetate. 3-Oxoadipate + NADP+ <=> 2-Maleylacetate + NADPH + H+ (R02989, EC 1.3.1.32). Catalysed by maleylacetate reductase: BN877_p0370.
- 3-Oxoadipate <=> 3-Oxoadipyl-CoA. Succinyl-CoA + 3-Oxoadipate <=> Succinate + 3-Oxoadipyl-CoA (R02990, EC 2.8.3.6). Catalysed by 3-oxoadipate CoA-transferase, alpha subunit: scoA (BN877_II0204); 3-oxoadipate CoA-transferase, beta subunit: scoB (BN877_II0203).
- Nitrogen <=> Ammonia. 16 ATP + Nitrogen + 8 Reduced ferredoxin + 8 H+ + 16 H2O <=> 16 Orthophosphate + 16 ADP + 8 Oxidized ferredoxin + 2 Ammonia + Hydrogen (R05185, EC 1.18.6.1). Catalysed by nitrogenase molybdenum-iron protein alpha chain: nifD; nitrogenase iron protein NifH: nifH; nitrogenase molybdenum-iron protein beta chain: nifK.
- Thiosulfate <=> Sulfite. Thiosulfate + Cyanide ion <=> Sulfite + Thiocyanate (R01931, EC 2.8.1.1). Catalysed by thiosulfate/3-mercaptopyruvate sulfurtransferase: BN877_I1198.
- Parapyruvate <=> Pyruvate. Parapyruvate <=> 2 Pyruvate (R00008, EC 4.1.3.17). Catalysed by 4-hydroxy-4-methyl-2-oxoglutarate aldolase: BN877_II0411, BN877_II1325.
- D-Glucose 1-phosphate <=> UDP-glucose. UTP + D-Glucose 1-phosphate <=> Diphosphate + UDP-glucose (R00289, EC 2.7.7.9). Catalysed by UTP--glucose-1-phosphate uridylyltransferase: galU (BN877_II0730), exoN (BN877_II1178).
- UDP-glucose <=> UDP-glucuronate. UDP-glucose + H2O + 2 NAD+ <=> UDP-glucuronate + 2 NADH + 2 H+ (R00286, EC 1.1.1.22). Catalysed by UDPglucose 6-dehydrogenase: rkpK (BN877_II1280).
- 4-Carboxy-4-hydroxy-2-oxoadipate <=> Pyruvate + Oxaloacetate. 4-Carboxy-4-hydroxy-2-oxoadipate <=> Oxaloacetate + Pyruvate (R00350, EC 4.1.3.17). Catalysed by 4-hydroxy-4-methyl-2-oxoglutarate aldolase: BN877_II0411, BN877_II1325.
- O-Phospho-L-serine <=> L-Serine. O-Phospho-L-serine + H2O <=> L-Serine + Orthophosphate (R00582, EC 3.1.3.3). Catalysed by phosphoserine phosphatase: serB (BN877_I2116).
- (R)-Lactate <=> Pyruvate. (R)-Lactate + NAD+ <=> Pyruvate + NADH + H+ (R00704, EC 1.1.1.28). Catalysed by D-lactate dehydrogenase: ldhA (BN877_II1033).
- Ethanol <=> Acetaldehyde. Ethanol + NADP+ <=> Acetaldehyde + NADPH + H+ (R00746, EC 1.1.1.2). Catalysed by alcohol dehydrogenase (NADP+): BN877_I1527, BN877_I2099.
- Ethanol <=> Acetaldehyde. Ethanol + NAD+ <=> Acetaldehyde + NADH + H+ (R00754, EC 1.1.1.1). Catalysed by alcohol dehydrogenase: BN877_I2219, BN877_II1341; S-(hydroxymethyl)glutathione dehydrogenase / alcohol dehydrogenase: adhC; alcohol dehydrogenase, propanol-preferring: adhA (BN877_I0596).
- D-Fructose 1-phosphate <=> Glycerone phosphate. D-Fructose 1-phosphate <=> Glycerone phosphate + D-Glyceraldehyde (R02568, EC 4.1.2.13). Catalysed by fructose-bisphosphate aldolase, class I: BN877_II0688.
- alpha-D-Glucose <=> beta-D-Glucose (R01602, EC 5.1.3.3). Catalysed by aldose 1-epimerase: Galm (BN877_I2804), BN877_II1212, BN877_II1814.
- D-Glucono-1,5-lactone <=> D-Gluconic acid. D-Glucono-1,5-lactone + H2O <=> D-Gluconic acid (R01519, EC 3.1.1.17). Catalysed by gluconolactonase: BN877_II1156.
- beta-D-Glucose <=> beta-D-Glucose 6-phosphate. ATP + beta-D-Glucose <=> ADP + beta-D-Glucose 6-phosphate (R01600, EC 2.7.1.2). Catalysed by glucokinase: glk (BN877_I0181).
- alpha-D-Glucose <=> alpha-D-Glucose 6-phosphate. ATP + alpha-D-Glucose <=> ADP + alpha-D-Glucose 6-phosphate (R01786, EC 2.7.1.2). Catalysed by glucokinase: glk.
- D-Glucose 1-phosphate <=> alpha-D-Glucose 6-phosphate (R00959, EC 5.4.2.2). Catalysed by phosphoglucomutase: pgm (BN877_II1204).
- Butanoyl-CoA <=> Crotonoyl-CoA. Butanoyl-CoA + FAD <=> FADH2 + Crotonoyl-CoA (R01175, EC 1.3.8.1). Catalysed by butyryl-CoA dehydrogenase: mmgC (BN877_II0490).
- myo-Inositol <=> 2,4,6/3,5-Pentahydroxycyclohexanone. myo-Inositol + NAD+ <=> 2,4,6/3,5-Pentahydroxycyclohexanone + NADH + H+ (R01183, EC 1.1.1.18). Catalysed by myo-inositol 2-dehydrogenase / D-chiro-inositol 1-dehydrogenase: iolG1 (BN877_II0197), idhA (BN877_II1138), iolG2 (BN877_p0454), iolG3 (BN877_p0464).
- 2,4,6/3,5-Pentahydroxycyclohexanone <=> 3D-3,5/4-Trihydroxycyclohexane-1,2-dione. 2,4,6/3,5-Pentahydroxycyclohexanone <=> 3D-3,5/4-Trihydroxycyclohexane-1,2-dione + H2O (R02782, EC 4.2.1.44). Catalysed by inosose dehydratase: iolE1 (BN877_II0238), BN877_II1086, iolE2 (BN877_p0458), iolE3 (BN877_p0463).
- 3D-3,5/4-Trihydroxycyclohexane-1,2-dione <=> 5-Deoxy-D-glucuronate. 3D-3,5/4-Trihydroxycyclohexane-1,2-dione + H2O <=> 5-Deoxy-D-glucuronate (R08603, EC 3.7.1.22). Catalysed by 3D-(3,5/4)-trihydroxycyclohexane-1,2-dione acylhydrolase (decyclizing): iolD1 (BN877_II0237), iolD2 (BN877_p0457).
- 5-Deoxy-D-glucuronate <=> 2-Deoxy-5-keto-D-gluconic acid (R08503, EC 5.3.1.30). Catalysed by 5-deoxy-glucuronate isomerase: iolB1 (BN877_II0239), iolB (BN877_p0459).
- 2-Deoxy-5-keto-D-gluconic acid <=> 2-Deoxy-5-keto-D-gluconic acid 6-phosphate. 2-Deoxy-5-keto-D-gluconic acid + ATP <=> 2-Deoxy-5-keto-D-gluconic acid 6-phosphate + ADP (R05661, EC 2.7.1.92). Catalysed by 5-dehydro-2-deoxygluconokinase: iolC1 (BN877_II0236), iolC2 (BN877_p0456).
- Pyridoxamine <=> Pyridoxal. Pyridoxamine + H2O + Oxygen <=> Pyridoxal + Ammonia + Hydrogen peroxide (R01710, EC 1.4.3.5). Catalysed by pyridoxamine 5'-phosphate oxidase: pdxH (BN877_I0736).
- Pyridoxine <=> Pyridoxal. Pyridoxine + Oxygen <=> Pyridoxal + Hydrogen peroxide (R01711, EC 1.4.3.5). Catalysed by pyridoxamine 5'-phosphate oxidase: pdxH.
- L-Homoserine <=> O-Phospho-L-homoserine. ATP + L-Homoserine <=> ADP + O-Phospho-L-homoserine (R01771, EC 2.7.1.39). Catalysed by homoserine kinase type II: thrB (BN877_I0753), BN877_p0256, BN877_p0411.
- O-Phospho-L-homoserine <=> L-Threonine. O-Phospho-L-homoserine + H2O <=> L-Threonine + Orthophosphate (R01466, EC 4.2.3.1). Catalysed by threonine synthase: thrC (BN877_I0765), BN877_p0197.
- L-Threonine <=> Glycine. L-Threonine <=> Glycine + Acetaldehyde (R00751, EC 4.1.2.48). Catalysed by threonine aldolase: ltaE (BN877_II0738).
- L-Homoserine <=> L-Aspartate 4-semialdehyde. L-Homoserine + NAD+ <=> L-Aspartate 4-semialdehyde + NADH + H+ (R01773, EC 1.1.1.3). Catalysed by homoserine dehydrogenase: hom (BN877_I1554), thrA (BN877_p0252), BN877_p0409.
- L-Homoserine <=> L-Aspartate 4-semialdehyde. L-Homoserine + NADP+ <=> L-Aspartate 4-semialdehyde + NADPH + H+ (R01775, EC 1.1.1.3). Catalysed by homoserine dehydrogenase: hom, thrA, BN877_p0409.
- L-Homoserine <=> O-Succinyl-L-homoserine. Succinyl-CoA + L-Homoserine <=> CoA + O-Succinyl-L-homoserine (R01777, EC 2.3.1.46). Catalysed by homoserine O-succinyltransferase/O-acetyltransferase: metA (BN877_I2803).
- L-Rhamnose <=> L-Rhamnulose (R02437, EC 5.3.1.14). Catalysed by L-rhamnose isomerase / sugar isomerase: BN877_II0501, BN877_p0480.
- D-Mannonate <=> D-Fructuronate. D-Mannonate + NAD+ <=> D-Fructuronate + NADH + H+ (R02454, EC 1.1.1.57). Catalysed by fructuronate reductase: BN877_II1246.
- (4R,7R)-4-Isopropenyl-7-methyl-2-oxo-oxepanone <=> (3R)-6-Hydroxy-3-isopropenyl-heptanoate. (4R,7R)-4-Isopropenyl-7-methyl-2-oxo-oxepanone + H2O <=> (3R)-6-Hydroxy-3-isopropenyl-heptanoate (R06390, EC 3.1.1.83). Catalysed by epsilon-lactone hydrolase: BN877_p0080.
- epsilon-Caprolactone <=> 6-Hydroxyhexanoic acid. epsilon-Caprolactone + H2O <=> 6-Hydroxyhexanoic acid (R03751, EC 3.1.1.17, 3.1.1.83). Catalysed by gluconolactonase: BN877_II1156; epsilon-lactone hydrolase: BN877_p0080.
- N-Succinyl-LL-2,6-diaminoheptanedioate <=> LL-2,6-Diaminoheptanedioate. N-Succinyl-LL-2,6-diaminoheptanedioate + H2O <=> Succinate + LL-2,6-Diaminoheptanedioate (R02734, EC 3.5.1.18). Catalysed by succinyl-diaminopimelate desuccinylase: dapE (BN877_I0371).
- LL-2,6-Diaminoheptanedioate <=> meso-2,6-Diaminoheptanedioate (R02735, EC 5.1.1.7). Catalysed by diaminopimelate epimerase: dapF (BN877_I2782).
- meso-2,6-Diaminoheptanedioate <=> L-Lysine. meso-2,6-Diaminoheptanedioate <=> L-Lysine + CO2 (R00451, EC 4.1.1.20). Catalysed by diaminopimelate decarboxylase: BN877_I1637, lysA (BN877_II0605).
- Vanillate <=> 3,4-Dihydroxybenzoate. Vanillate + Tetrahydrofolate <=> 3,4-Dihydroxybenzoate + 5-Methyltetrahydrofolate (R10136, EC 2.1.1.341). Catalysed by vanillate/3-O-methylgallate O-demethylase: BN877_p0379.
- 2-Carboxy-2,5-dihydro-5-oxofuran-2-acetate <=> 3-Carboxy-cis,cis-muconate (R03307, EC 5.5.1.2). Catalysed by 3-carboxy-cis,cis-muconate cycloisomerase: BN877_II0214.
- 2-Carboxy-2,5-dihydro-5-oxofuran-2-acetate <=> 2-Oxo-2,3-dihydrofuran-5-acetate. 2-Carboxy-2,5-dihydro-5-oxofuran-2-acetate <=> 2-Oxo-2,3-dihydrofuran-5-acetate + CO2 (R03470, EC 4.1.1.44). Catalysed by 4-carboxymuconolactone decarboxylase: BN877_I0842, pcaC (BN877_II0211).
- 3-Hydroxy-3-(4-methylpent-3-en-1-yl)glutaryl-CoA <=> 7-Methyl-3-oxo-6-octenoyl-CoA. 3-Hydroxy-3-(4-methylpent-3-en-1-yl)glutaryl-CoA <=> 7-Methyl-3-oxo-6-octenoyl-CoA + Acetate (R08090, EC 4.1.3.4). Catalysed by hydroxymethylglutaryl-CoA lyase: hmgL (BN877_II0496).
- (2E)-5-Methylhexa-2,4-dienoyl-CoA <=> 3-Hydroxy-5-methylhex-4-enoyl-CoA. (2E)-5-Methylhexa-2,4-dienoyl-CoA + H2O <=> 3-Hydroxy-5-methylhex-4-enoyl-CoA (R08093, EC 4.2.1.17). Catalysed by enoyl-CoA hydratase: BN877_I0322; 3-hydroxyacyl-CoA dehydrogenase / enoyl-CoA hydratase / 3-hydroxybutyryl-CoA epimerase: fadB.
- 3-Hydroxy-5-methylhex-4-enoyl-CoA <=> 5-Methyl-3-oxo-4-hexenoyl-CoA. 3-Hydroxy-5-methylhex-4-enoyl-CoA + NAD+ <=> 5-Methyl-3-oxo-4-hexenoyl-CoA + NADH + H+ (R08094, EC 1.1.1.35). Catalysed by 3-hydroxyacyl-CoA dehydrogenase / enoyl-CoA hydratase / 3-hydroxybutyryl-CoA epimerase: fadB.
- 2-Chloromaleylacetate <=> 2-Maleylacetate. 2-Chloromaleylacetate + NADH <=> 2-Maleylacetate + NAD+ + Cl- (R05355, EC 1.3.1.32). Catalysed by maleylacetate reductase: BN877_p0370.
- O-Phospho-L-serine <=> 3-Phosphonooxypyruvate. O-Phospho-L-serine + 2-Oxoglutarate <=> 3-Phosphonooxypyruvate + L-Glutamate (R04173, EC 2.6.1.52). Catalysed by phosphoserine aminotransferase: serC (BN877_II0654).
- 2,3,4,5-Tetrahydrodipicolinate <=> (2S,4S)-4-Hydroxy-2,3,4,5-tetrahydrodipicolinate. 2,3,4,5-Tetrahydrodipicolinate + NAD+ + H2O <=> (2S,4S)-4-Hydroxy-2,3,4,5-tetrahydrodipicolinate + NADH + H+ (R04198, EC 1.17.1.8). Catalysed by 4-hydroxy-tetrahydrodipicolinate reductase: dapB (BN877_I0180).
- 2,3,4,5-Tetrahydrodipicolinate <=> (2S,4S)-4-Hydroxy-2,3,4,5-tetrahydrodipicolinate. 2,3,4,5-Tetrahydrodipicolinate + NADP+ + H2O <=> (2S,4S)-4-Hydroxy-2,3,4,5-tetrahydrodipicolinate + NADPH + H+ (R04199, EC 1.17.1.8). Catalysed by 4-hydroxy-tetrahydrodipicolinate reductase: dapB.
- Protoanemonin <=> cis-Acetylacrylate. Protoanemonin + H2O <=> cis-Acetylacrylate (R05510, EC 3.1.1.45). Catalysed by carboxymethylenebutenolidase: BN877_I0597.
- 2-Bromomaleylacetate <=> 2-Maleylacetate. 2-Bromomaleylacetate + NADH + H+ <=> 2-Maleylacetate + NAD+ + Bromide (R07781, EC 1.3.1.32). Catalysed by maleylacetate reductase: BN877_p0370.
- 2,3,4,5-Tetrahydrodipicolinate <=> N-Succinyl-2-L-amino-6-oxoheptanedioate. Succinyl-CoA + 2,3,4,5-Tetrahydrodipicolinate + H2O <=> CoA + N-Succinyl-2-L-amino-6-oxoheptanedioate (R04365, EC 2.3.1.117). Catalysed by 2,3,4,5-tetrahydropyridine-2,6-dicarboxylate N-succinyltransferase: dapD (BN877_I0372).
- N-Succinyl-LL-2,6-diaminoheptanedioate <=> N-Succinyl-2-L-amino-6-oxoheptanedioate. N-Succinyl-LL-2,6-diaminoheptanedioate + 2-Oxoglutarate <=> N-Succinyl-2-L-amino-6-oxoheptanedioate + L-Glutamate (R04475, EC 2.6.1.17). Catalysed by acetylornithine/N-succinyldiaminopimelate aminotransferase: argD (BN877_I0432).
- cis-4-Carboxymethylenebut-2-en-4-olide <=> 2-Maleylacetate. cis-4-Carboxymethylenebut-2-en-4-olide + H2O <=> 2-Maleylacetate (R03893, EC 3.1.1.45). Catalysed by carboxymethylenebutenolidase: BN877_I0597.
- 3-Sulfocatechol <=> 2-Hydroxymuconate. 3-Sulfocatechol + Oxygen + H2O <=> 2-Hydroxymuconate + Sulfite (R07795, EC 1.13.11.2). Catalysed by catechol 2,3-dioxygenase: conserved, BN877_I0889.
- Chloroacetaldehyde <=> Chloroacetic acid. Chloroacetaldehyde + NAD+ + H2O <=> Chloroacetic acid + NADH + H+ (R05286, EC 1.2.1.3). Catalysed by aldehyde dehydrogenase (NAD+): BN877_II1411, BN877_II1903.
- Chloroacetic acid <=> Glycolate. Chloroacetic acid + H2O <=> Glycolate + Hydrochloric acid (R05287, EC 3.8.1.2, 3.8.1.3). Catalysed by 2-haloacid dehalogenase: BN877_I0775, BN877_II0420; haloacetate dehalogenase: BN877_II0866.
- trans-3-Chloro-2-propene-1-ol <=> trans-3-Chloroallyl aldehyde. trans-3-Chloro-2-propene-1-ol + NAD+ <=> trans-3-Chloroallyl aldehyde + NADH + H+ (R05233, EC 1.1.1.1). Catalysed by alcohol dehydrogenase: BN877_I2219, BN877_II1341; S-(hydroxymethyl)glutathione dehydrogenase / alcohol dehydrogenase: adhC; alcohol dehydrogenase, propanol-preferring: adhA.
- trans-3-Chloroallyl aldehyde <=> trans-3-Chloroacrylic acid. trans-3-Chloroallyl aldehyde + H2O <=> trans-3-Chloroacrylic acid + 2 H+ (R05237, EC 1.2.1.3). Catalysed by aldehyde dehydrogenase (NAD+): BN877_II1411, BN877_II1903.
- cis-3-Chloro-2-propene-1-ol <=> cis-3-Chloroallyl aldehyde. cis-3-Chloro-2-propene-1-ol + NAD+ <=> cis-3-Chloroallyl aldehyde + NADH + H+ (R05234, EC 1.1.1.1). Catalysed by alcohol dehydrogenase: BN877_I2219, BN877_II1341; S-(hydroxymethyl)glutathione dehydrogenase / alcohol dehydrogenase: adhC; alcohol dehydrogenase, propanol-preferring: adhA.
- cis-3-Chloroallyl aldehyde <=> cis-3-Chloroacrylic acid. cis-3-Chloroallyl aldehyde + H2O <=> cis-3-Chloroacrylic acid + 2 H+ (R05238, EC 1.2.1.3). Catalysed by aldehyde dehydrogenase (NAD+): BN877_II1411, BN877_II1903.
- 3-Vinylcatechol <=> 2-Hydroxy-6-oxoocta-2,4,7-trienoate. 3-Vinylcatechol + Oxygen <=> 2-Hydroxy-6-oxoocta-2,4,7-trienoate (R05404, EC 1.13.11.2). Catalysed by catechol 2,3-dioxygenase: conserved, BN877_I0889.
- Phenylpropanoate <=> cis-3-(Carboxy-ethyl)-3,5-cyclo-hexadiene-1,2-diol. Phenylpropanoate + Oxygen + NADH + H+ <=> cis-3-(Carboxy-ethyl)-3,5-cyclo-hexadiene-1,2-diol + NAD+ (R06782, EC 1.14.12.19). Catalysed by 3-phenylpropionate/trans-cinnamate dioxygenase ferredoxin reductase component: thcD.
- 4-Chlorocatechol <=> 5-Chloro-2-hydroxymuconic semialdehyde. 4-Chlorocatechol + Oxygen <=> 5-Chloro-2-hydroxymuconic semialdehyde (R05406, EC 1.13.11.2). Catalysed by catechol 2,3-dioxygenase: conserved, BN877_I0889.
- Lactoyl-CoA <=> (S)-Lactate. Lactoyl-CoA + Acetate <=> (S)-Lactate + Acetyl-CoA (R05508, EC 2.8.3.1). Catalysed by propionate CoA-transferase: BN877_p0419.
- cis-2-Chloro-4-carboxymethylenebut-2-en-1,4-olide <=> 2-Chloromaleylacetate. cis-2-Chloro-4-carboxymethylenebut-2-en-1,4-olide + H2O <=> 2-Chloromaleylacetate (R05511, EC 3.1.1.45). Catalysed by carboxymethylenebutenolidase: BN877_I0597.
- trans-4-Carboxymethylenebut-2-en-4-olide <=> 2-Maleylacetate. trans-4-Carboxymethylenebut-2-en-4-olide + H2O <=> 2-Maleylacetate (R06838, EC 3.1.1.45). Catalysed by carboxymethylenebutenolidase: BN877_I0597.
- Biuret <=> Urea-1-carboxylate. Biuret + H2O <=> Urea-1-carboxylate + Ammonia (R05563, EC 3.5.1.84). Catalysed by biuret amidohydrolase: BN877_II0828.
- D-Mannonate <=> 2-Dehydro-3-deoxy-D-gluconate. D-Mannonate <=> 2-Dehydro-3-deoxy-D-gluconate + H2O (R05606, EC 4.2.1.8). Catalysed by mannonate dehydratase: uxuA (BN877_II1590), BN877_II1709.
- (4S,7R)-4-Isopropenyl-7-methyl-2-oxo-oxepanone <=> (3S)-6-Hydroxy-3-isopropenyl-heptanoate. (4S,7R)-4-Isopropenyl-7-methyl-2-oxo-oxepanone + H2O <=> (3S)-6-Hydroxy-3-isopropenyl-heptanoate (R06392, EC 3.1.1.83). Catalysed by epsilon-lactone hydrolase: BN877_p0080.
- 2,5-Dichloro-carboxymethylenebut-2-en-4-olide <=> 2,5-Dichloro-4-oxohex-2-enedioate. 2,5-Dichloro-carboxymethylenebut-2-en-4-olide + H2O <=> 2,5-Dichloro-4-oxohex-2-enedioate (R06835, EC 3.1.1.45). Catalysed by carboxymethylenebutenolidase: BN877_I0597.
- 2,5-Dichloro-4-oxohex-2-enedioate <=> 2-Chloro-3-oxoadipate. 2,5-Dichloro-4-oxohex-2-enedioate + 2 NADH + 2 H+ <=> 2-Chloro-3-oxoadipate + Hydrochloric acid + 2 NAD+ (R06848, EC 1.3.1.32). Catalysed by maleylacetate reductase: BN877_p0370.
- 1-Hydroxymethylnaphthalene <=> 1-Naphthaldehyde. 1-Hydroxymethylnaphthalene + NAD+ <=> 1-Naphthaldehyde + NADH + H+ (R06917, EC 1.1.1.1). Catalysed by alcohol dehydrogenase: BN877_I2219, BN877_II1341; S-(hydroxymethyl)glutathione dehydrogenase / alcohol dehydrogenase: adhC; alcohol dehydrogenase, propanol-preferring: adhA.
- (2-Naphthyl)methanol <=> 2-Naphthaldehyde. (2-Naphthyl)methanol + NAD+ <=> 2-Naphthaldehyde + NADH + H+ (R06927, EC 1.1.1.1). Catalysed by alcohol dehydrogenase: BN877_I2219, BN877_II1341; S-(hydroxymethyl)glutathione dehydrogenase / alcohol dehydrogenase: adhC; alcohol dehydrogenase, propanol-preferring: adhA.
- Phenylacetonitrile <=> 2-Phenylacetamide. Phenylacetonitrile + H2O <=> 2-Phenylacetamide (R07854, EC 4.2.1.84). Catalysed by nitrile hydratase subunit alpha: nthA; nitrile hydratase subunit beta: nthB.
- 2-Phenylacetamide <=> Phenylacetic acid. 2-Phenylacetamide + H2O <=> Phenylacetic acid + Ammonia (R02540, EC 3.5.1.4). Catalysed by amidase: BN877_II1084.
- Bromoxynil <=> 3,5-Dibromo-4-hydroxybenzamide. Bromoxynil + H2O <=> 3,5-Dibromo-4-hydroxybenzamide (R07780, EC 4.2.1.84). Catalysed by nitrile hydratase subunit alpha: nthA; nitrile hydratase subunit beta: nthB.
- Benzonitrile <=> Benzamide. Benzonitrile + H2O <=> Benzamide (R05596, EC 4.2.1.84). Catalysed by nitrile hydratase subunit alpha: nthA; nitrile hydratase subunit beta: nthB.
- Benzamide <=> Benzoate. Benzamide + H2O <=> Benzoate + Ammonia (R05590, EC 3.5.1.4). Catalysed by amidase: BN877_II1084.
- Trinitrotoluene <=> 4-Hydroxylamino-2,6-dinitrotoluene. Trinitrotoluene + 2 NADPH + 2 H+ <=> 4-Hydroxylamino-2,6-dinitrotoluene + 2 NADP+ + H2O (R08014, EC 1.-.-.-). Catalysed by N-ethylmaleimide reductase: nemA (BN877_I2260).
- Trinitrotoluene <=> 4-Hydroxylamino-2,6-dinitrotoluene. Trinitrotoluene + 2 NADH + 2 H+ <=> 4-Hydroxylamino-2,6-dinitrotoluene + 2 NAD+ + H2O (R08017, EC 1.-.-.-). Catalysed by N-ethylmaleimide reductase: nemA.
- Trinitrotoluene <=> 2-Hydroxylamino-4,6-dinitrotoluene. Trinitrotoluene + 2 NADH + 2 H+ <=> 2-Hydroxylamino-4,6-dinitrotoluene + 2 NAD+ + H2O (R08042, EC 1.-.-.-). Catalysed by N-ethylmaleimide reductase: nemA.
- 5-Fluoromuconolactone <=> 2-Maleylacetate. 5-Fluoromuconolactone + H2O <=> 2-Maleylacetate + Hydrofluoric acid (R08120, EC 3.1.1.45). Catalysed by carboxymethylenebutenolidase: BN877_I0597.
- 4-Fluoromuconolactone <=> 2-Maleylacetate. 4-Fluoromuconolactone + H2O <=> 2-Maleylacetate + Hydrofluoric acid (R08121, EC 3.1.1.45). Catalysed by carboxymethylenebutenolidase: BN877_I0597.
- L-Fucose <=> L-Fucono-1,5-lactone. L-Fucose + NAD+ <=> L-Fucono-1,5-lactone + NADH + H+ (R08926, EC 1.1.1.122). Catalysed by D-threo-aldose 1-dehydrogenase: BN877_I2904.
- L-Fucono-1,5-lactone <=> L-Fuconate. L-Fucono-1,5-lactone + H2O <=> L-Fuconate (R10689, EC 3.1.1.120). Catalysed by L-fucono-1,5-lactonase: BN877_I2903.
- L-Fuconate <=> 2-Dehydro-3-deoxy-L-fuconate. L-Fuconate <=> 2-Dehydro-3-deoxy-L-fuconate + H2O (R03688, EC 4.2.1.68). Catalysed by L-fuconate dehydratase: enosf (BN877_I2899).
- 2-Dehydro-3-deoxy-L-fuconate <=> 2,4-Diketo-3-deoxy-L-fuconate. 2-Dehydro-3-deoxy-L-fuconate + NAD+ <=> 2,4-Diketo-3-deoxy-L-fuconate + NADH + H+ (R10690, EC 1.1.1.434). Catalysed by 2-dehydro-3-deoxy-L-fuconate 4-dehydrogenase: BN877_II0285.
- 2,3,5-Trichlorodienelactone <=> 2,3,5-Trichloromaleylacetate. 2,3,5-Trichlorodienelactone + H2O <=> 2,3,5-Trichloromaleylacetate (R09136, EC 3.1.1.45). Catalysed by carboxymethylenebutenolidase: BN877_I0597.
- 2,3,5-Trichloromaleylacetate <=> 2,4-Dichloro-3-oxoadipate. 2,3,5-Trichloromaleylacetate + 2 NADH + 2 H+ <=> 2,4-Dichloro-3-oxoadipate + 2 NAD+ + Hydrochloric acid (R09137, EC 1.3.1.32). Catalysed by maleylacetate reductase: BN877_p0370.
- 2,3,5-Trichloromaleylacetate <=> 2,4-Dichloro-3-oxoadipate. 2,3,5-Trichloromaleylacetate + 2 NADPH + 2 H+ <=> 2,4-Dichloro-3-oxoadipate + 2 NADP+ + Hydrochloric acid (R09138, EC 1.3.1.32). Catalysed by maleylacetate reductase: BN877_p0370.
- 3-Chloro-2-methyldienelactone <=> 3-Chloro-2-methylmaleylacetate. 3-Chloro-2-methyldienelactone + H2O <=> 3-Chloro-2-methylmaleylacetate (R09220, EC 3.1.1.45). Catalysed by carboxymethylenebutenolidase: BN877_I0597.
- 2-Chloro-5-methyl-cis-dienelactone <=> 2-Chloro-5-methylmaleylacetate. 2-Chloro-5-methyl-cis-dienelactone + H2O <=> 2-Chloro-5-methylmaleylacetate (R09222, EC 3.1.1.45). Catalysed by carboxymethylenebutenolidase: BN877_I0597.
- 2-Chloro-5-methylmaleylacetate <=> 5-Methylmaleylacetate. 2-Chloro-5-methylmaleylacetate + NADH + H+ <=> 5-Methylmaleylacetate + NAD+ + Hydrochloric acid (R09223, EC 1.3.1.32). Catalysed by maleylacetate reductase: BN877_p0370.
- 5-Methylmaleylacetate <=> 2-Methyl-3-oxoadipate. 5-Methylmaleylacetate + NADH + H+ <=> 2-Methyl-3-oxoadipate + NAD+ (R09224, EC 1.3.1.32). Catalysed by maleylacetate reductase: BN877_p0370.
- 3-O-Methylgallate <=> Gallate. 3-O-Methylgallate + Tetrahydrofolate <=> Gallate + 5-Methyltetrahydrofolate (R09271, EC 2.1.1.341). Catalysed by vanillate/3-O-methylgallate O-demethylase: BN877_p0379.
- 1D-chiro-Inositol <=> 1-Keto-D-chiro-inositol. 1D-chiro-Inositol + NAD+ <=> 1-Keto-D-chiro-inositol + NADH + H+ (R09951, EC 1.1.1.369). Catalysed by myo-inositol 2-dehydrogenase / D-chiro-inositol 1-dehydrogenase: iolG1, idhA, iolG2, iolG3.
- 1-Keto-D-chiro-inositol <=> 2,4,6/3,5-Pentahydroxycyclohexanone (R09952, EC 5.3.99.11). Catalysed by 2-keto-myo-inositol isomerase: BN877_II0196, BN877_p0455.
- Methanesulfonic acid <=> Sulfite. Methanesulfonic acid + Reduced FMN + Oxygen <=> FMN + Sulfite + H2O + Formaldehyde (R10206, EC 1.14.14.34, 1.14.14.5). Catalysed by FMN reductase: BN877_II0374; alkanesulfonate monooxygenase: BN877_II0372, ssuD1 (BN877_II0442), BN877_II0445, ssuD2 (BN877_II1585).
- D-Glucosaminate-6-phosphate <=> 2-Dehydro-3-deoxy-6-phospho-D-gluconate. D-Glucosaminate-6-phosphate <=> 2-Dehydro-3-deoxy-6-phospho-D-gluconate + Ammonia (R10408, EC 4.3.1.29). Catalysed by D-glucosaminate-6-phosphate ammonia-lyase: BN877_II1580.
- Oxamate <=> Ammonia + Oxalate. Oxamate + H2O <=> Oxalate + Ammonia (R11617, EC 3.5.1.126). Catalysed by oxamate amidohydrolase: BN877_II1342.

Other genes on the map:
- kduI (BN877_II0126): 5-keto 4-deoxyuronate isomerase [K01815; EC 5.3.1.17]
- BN877_I2094: putative ABC-type ribose transport system, auxiliary component [K02431; EC 5.1.3.29]
- fdxB (BN877_I1333): ferredoxin, 2Fe-2S [K04755]
- kdgF (BN877_II0130): Pectin degradation protein KdgF [K26933; EC 4.2.99.25]

Modules complete in this genome:
- Pentose phosphate pathway (Pentose phosphate cycle) (M00004)
- Pentose phosphate pathway, oxidative phase, glucose-6P => ribulose-5P (M00006)
- Pentose phosphate pathway, non-oxidative phase, fructose-6P => ribose-5P (M00007)
- Entner-Doudoroff pathway, glucose-6P => glyceraldehyde-3P + pyruvate (M00008)
- Assimilatory nitrate reduction, nitrate => ammonia (M00531)
- CAM (Crassulacean acid metabolism), light (M00169)
- Nitrogen fixation, nitrogen => ammonia (M00175)
- Ectoine degradation, ectoine => aspartate (M00919)
